HepG2model_modified (SysBioChalmers/EnzymeConstrained_humanModels): ROS detoxification
Organism: an organism or community that the file does not name
7 reactions and 3 genes.

reaction | equation | compartment | EC | gene rule | PMID
HMR_3960 | 2 H+ + 2 O2- -> H2O2 + O2 | cytosol | 1.15.1.1 | SOD2 or SOD1 | -
HMR_3980 | 2 H2O2 -> 2 H2O + O2 | cytosol | 1.11.1.6 | CAT | -
HMR_3982 | 2 H2O2 -> 2 H2O + O2 | mitochondria | 1.11.1.6 | CAT | -
HMR_4767 | bilirubin + bilirubin-bisglucuronoside -> 2 bilirubin-monoglucuronoside | endoplasmic reticulum | 2.4.1.95 | - | -
HMR_8410 | 2 H+ + 2 O2- -> H2O2 + O2 | mitochondria | 1.15.1.1 | SOD2 | -
HMR_8413 | 2 H+ + 2 O2- -> H2O2 + O2 | nucleus | 1.15.1.1 | SOD1 | -
HMR_8415 | 2 H+ + 2 O2- -> H2O2 + O2 | peroxisome | 1.15.1.1 | SOD1 | -

Genes: SOD2, SOD1, CAT